Path2Models BMID000000141772: alpha-Linolenic acid metabolism
Organism: Escherichia coli O45:K1 (strain S88 / ExPEC)
11 reactions and 9 genes.
The model assigns no subsystems; reactions are grouped by the KEGG pathway of their KEGG reaction, so a group may be only a fragment of its pathway. Arrows are two-way because the pipeline did not curate directions.

- CoA + OPC4-3-ketoacyl-CoA ⇌ acetyl-CoA(4-) + jasmonoyl-CoA in the intracellular. R07899 (EC 2.3.1.16), encoded by ECS88_2489 or ECS88_4293 or MetaCyc_GJWP_2479_MONOMER or MetaCyc_GJWP_4276_MONOMER. KEGG R07899.
- CoA + OPC6-3-ketoacyl-CoA ⇌ acetyl-CoA(4-) + OPC4-CoA in the intracellular. R07895 (EC 2.3.1.16), encoded by ECS88_2489 or ECS88_4293 or MetaCyc_GJWP_2479_MONOMER or MetaCyc_GJWP_4276_MONOMER. KEGG R07895.
- CoA + OPC8-3-ketoacyl-CoA ⇌ acetyl-CoA(4-) + OPC6-CoA in the intracellular. R07891 (EC 2.3.1.16), encoded by ECS88_2489 or ECS88_4293 or MetaCyc_GJWP_2479_MONOMER or MetaCyc_GJWP_4276_MONOMER. KEGG R07891.
- alpha-linolenate + 1-acylglycerophosphocholine ⇌ a 1,2-diacyl-sn-glycero-3-phosphocholine + H2O in the intracellular. R07859 (EC 3.1.1.4), encoded by ECS88_4247. KEGG R07859.
- 2-acylglycerophosphocholine + alpha-linolenate ⇌ a 1,2-diacyl-sn-glycero-3-phosphocholine + H2O in the intracellular. R07860 (EC 3.1.1.32), encoded by ECS88_4247. KEGG R07860.
- H2O + OPC4-trans-2-enoyl-CoA ⇌ OPC4-3-hydroxyacyl-CoA in the intracellular. R07897 (EC 4.2.1.17, 4.2.1.74), encoded by MetaCyc_GJWP_4499_MONOMER or MetaCyc_GJWP_4761_MONOMER. KEGG R07897.
- H(+) + NADH(2-) + OPC4-3-ketoacyl-CoA ⇌ OPC4-3-hydroxyacyl-CoA + NAD(+) in the intracellular. R07898 (EC 1.1.1.211, 1.1.1.35), encoded by MetaCyc_GJWP_2478_MONOMER or MetaCyc_GJWP_4277_MONOMER. KEGG R07898.
- H(+) + NADH(2-) + OPC6-3-ketoacyl-CoA ⇌ OPC6-3-hydroxyacyl-CoA + NAD(+) in the intracellular. R07894 (EC 1.1.1.211, 1.1.1.35), encoded by MetaCyc_GJWP_2478_MONOMER or MetaCyc_GJWP_4277_MONOMER. KEGG R07894.
- H2O + OPC6-trans-2-enoyl-CoA ⇌ OPC6-3-hydroxyacyl-CoA in the intracellular. R07893 (EC 4.2.1.17, 4.2.1.74), encoded by MetaCyc_GJWP_4499_MONOMER or MetaCyc_GJWP_4761_MONOMER. KEGG R07893.
- H(+) + NADH(2-) + OPC8-3-ketoacyl-CoA ⇌ OPC8-3-hydroxyacyl-CoA + NAD(+) in the intracellular. R07890 (EC 1.1.1.211, 1.1.1.35), encoded by MetaCyc_GJWP_2478_MONOMER or MetaCyc_GJWP_4277_MONOMER. KEGG R07890.
- H2O + OPC8-trans-2-enoyl-CoA ⇌ OPC8-3-hydroxyacyl-CoA in the intracellular. R07889 (EC 4.2.1.17, 4.2.1.74), encoded by MetaCyc_GJWP_4499_MONOMER or MetaCyc_GJWP_4761_MONOMER. KEGG R07889.